Vitamin B2 metabolism in Streptococcus agalactiae GB00535
Subsystem of AGORA2 Streptococcus agalactiae GB00535, a genome-scale metabolic model of Streptococcus agalactiae GB00535, version 2.01. It holds 13 reactions and 15 genes.

1. 3,4-Dihydroxy-2-butanone-4-phosphate synthase, EC 4.1.99.12
   D-ribulose 5-phosphate(2-) → 3,4-dihydroxy-2-butanone 4-phosphate + Formate + H+  (cytosol)
   Genes: 1154916.3.807_6.peg

2. riboflavin synthase, EC 2.5.1.9
   4-(1-D-Ribitylamino)-5-aminouracil + 3,4-dihydroxy-2-butanone 4-phosphate → 6,7-Dimethyl-8-(1-D-ribityl)lumazine + 2 H2O + phosphate  (cytosol)
   Genes: 1154916.3.808_8.peg

3. riboflavin synthase, EC 2.5.1.9
   2 6,7-Dimethyl-8-(1-D-ribityl)lumazine → 4-(1-D-Ribitylamino)-5-aminouracil + Riboflavin  (cytosol)
   Genes: 1154916.3.806_10.peg

4. Riboflavin Kinase, EC 2.7.1.26
   ATP + Riboflavin → ADP + FMN + H+  (cytosol)
   Genes: 1154916.3.1988_19_17.peg

5. FMN Adenylyltransferase, EC 2.7.7.2
   ATP + FMN + H+ → FAD + Diphosphate  (cytosol)
   Genes: 1154916.3.1988_19_17.peg

6. FMN reductase, EC 1.5.1.29
   FMN + H+ + NADH → Reduced FMN + NAD+  (cytosol)
   Genes: WP_000673643.1 or WP_000766632.1

7. diaminohydroxyphosphoribosylaminopryrimidine deaminase (25drapp), EC 3.5.4.26
   2,5-Diamino-6-(ribosylamino)-4-(3H)-pyrimidinone 5-phosphate + H2O + H+ → 5-Amino-6-(5-phosphoribosylamino)uracil + Ammonium  (cytosol)
   Genes: 1154916.3.805_2_5.peg

8. 5-amino-6-(5-phosphoribosylamino)uracil reductase, EC 1.1.1.193
   5-Amino-6-(5-phosphoribosylamino)uracil + H+ + NADPH → 5-Amino-6-(5-phosphoribitylamino)uracil + NADP+  (cytosol)
   Genes: 1154916.3.805_2_5.peg

9. pyrimidine phosphatase, EC 3.1.3.-
   5-Amino-6-(5-phosphoribitylamino)uracil + H2O → 4-(1-D-Ribitylamino)-5-aminouracil + phosphate  (cytosol)

10. GTP cyclohydrolase II, EC 3.5.4.25
   GTP + 3 H2O → 2,5-Diamino-6-hydroxy-4-(5-phosphoribosylamino)-pyrimidine + Formate + 2 H+ + Diphosphate  (cytosol)
   Genes: 1154916.3.807_6.peg

11. diaminohydroxyphosphoribosylaminopyrimidine deaminase, EC 3.5.4.26
   2,5-Diamino-6-hydroxy-4-(5-phosphoribosylamino)-pyrimidine + H2O + H+ → 5-Amino-6-(5-phosphoribosylamino)uracil + Ammonium  (cytosol)
   Genes: SAG0325_RS116525 and SAG0325_RS116525

12. GTP diphosphokinase, EC 2.7.6.5
   ATP + GTP → AMP + Guanosine 3-diphosphate 5-triphosphate + H+  (cytosol)
   Genes: SAG0325_RS114050 or (QOR44_RS09180 or SAG0325_RS111250 or WP_000449636.1 or WP_000061342.1 or SAG0325_RS112355)

13. 5-Nucleotidase (dTMP), EC 3.1.3.35, 3.1.3.5, 3.1.3.89
   H2O + NMN → phosphate + N-Ribosylnicotinamide  (cytosol)
   Genes: SAG0325_RS112335

Genes: 1154916.3.805_2_5.peg, 1154916.3.807_6.peg, SAG0325_RS116525, 1154916.3.1988_19_17.peg, WP_000673643.1, WP_000766632.1, SAG0325_RS114050, QOR44_RS09180, SAG0325_RS111250, WP_000449636.1, WP_000061342.1, SAG0325_RS112355, SAG0325_RS112335, 1154916.3.808_8.peg, 1154916.3.806_10.peg